O-Antigen repeat unit biosynthesis - Bacillus cereus ATCC 14579
KEGG pathway bce00542
Organism: Bacillus cereus ATCC 14579 (Prokaryotes > Bacteria > Bacilli > Bacillus)
Derived from the reference map by orthology, which does not show that the pathway is active here.
Class: Metabolism > Glycan biosynthesis and metabolism

O-antigen is a repetitive glycan polymer synthesized as the most variable part in the lipopolysaccharide (LPS) biosynthesis (map00541). Structural diversity of O-antigen repeat units results from genetic diversity as summarized here for completely sequenced Escherichia coli genomes, many of which are for pathogenic strains.

Genes
BC5203: Undecaprenyl-phosphate alpha-N-acetylglucosaminephosphotransferase [K02851; EC 2.7.8.33, 2.7.8.35]
